Glycerolipid metabolism in Saccharomyces cerevisiae
Subsystem of Saccharomyces cerevisiae--839.6428285154577-971.6627611556756 (SandraCastilloPriego/CarveFungi), a genome-scale metabolic model of Saccharomyces cerevisiae. It holds 10 reactions and 10 genes.
The model file names no subsystems; reactions are grouped by the subsystem or pathway that their identifiers have in BiGG, VMH, KEGG or MetaCyc, so a group may be only a fragment of its pathway.

- acyl-CoA + sn-glycerol 3-phosphate(2-) + 2 H+ → 1-acyl-sn-glycerol 3-phosphate + coenzyme A(4-) in the cytosol. acyl-CoA:sn-glycerol-3-phosphate 1-O-acyltransferase (2.3.1.15), encoded by NP_009542.1.
- 1-acyl-sn-glycerol 3-phosphate + acyl-CoA → coenzyme A(4-) + 2 H+ + phosphatidate in the cytosol. acyl-CoA:1-acyl-sn-glycerol-3-phosphate 2-O-acyltransferase (2.3.1.51), encoded by NP_013015.1.
- acyl-CoA + 2-monoglyceride + 2 H+ → 1,2-diacyl-sn-glycerol + coenzyme A(4-) in the endoplasmic reticulum. acyl-CoA:2-acylglycerol O-acyltransferase (2.3.1.22), no gene assigned.
- ATP(4-) + glycerol → ADP(3-) + sn-glycerol 3-phosphate(2-) + H+ in the mitochondrion. ATP:glycerol 3-phosphotransferase (2.7.1.30), encoded by NP_011831.1.
- 1-acylglycerol + water → fatty acid + glycerol in the cytosol. 1-acylglycerol acylhydrolase (3.1.1.23), encoded by NP_012829.1.
- glycerol + NADP(3-) ⇌ dihydroxyacetone + H+ + NADPH(4-) in the cytosol. glycerol:NADP+ 2-oxidoreductase (glycerone-forming) (1.1.1.156), encoded by NP_014763.1 or NP_010656.1.
- ATP(4-) + dihydroxyacetone → ADP(3-) + glycerone phosphate + H+ in the cytosol. ATP:glycerone phosphotransferase (2.7.1.29), encoded by NP_116602.1 or NP_013641.1.
- sn-glycerol 3-phosphate(2-) + water → glycerol + hydrogenphosphate in the cytosol. sn-glycerol-3-phosphate phosphohydrolase (3.1.3.21), encoded by NP_012211.2 or NP_010984.3.
- 1,2-diacyl-sn-glycerol + acyl-CoA + 2 H+ → coenzyme A(4-) + triglyceride in the cytosol. acyl-CoA:1.2-diacyl-sn-glycerol O-acyltransferase (2.3.1.20), no gene assigned.
- water + triglyceride → 1,2-diacyl-sn-glycerol + fatty acid in the cytosol. triacylglycerol acylhydrolase (3.1.1.3), encoded by NP_013015.1.

Genes: NP_014763.1, NP_010656.1, NP_009542.1, NP_013015.1, NP_116602.1, NP_013641.1, NP_011831.1, NP_012829.1, NP_012211.2, NP_010984.3